dipicolinate biosynthesis in an organism or community that the file does not name
Subsystem of output_orthofinder_from_HS (PaulineGHG/aucomana), a genome-scale metabolic model of an organism or community that the file does not name. It holds 3 reactions and 5 genes.

1. aspartate-semialdehyde dehydrogenase
   NADP+ + L-aspartate 4-semialdehyde + phosphate <=> L-aspartyl-4-phosphate + NADPH + H+  (cytosol)
   Genes: EC042_3700

2. aspartokinase/homoserine dehydrogenase I
   L-aspartate + ATP => L-aspartyl-4-phosphate + ADP  (cytosol)
   Genes: (EC042_4314) or (EC042_4393) or (EC042_0001)

3. dihydrodipicolinate synthase
   pyruvate + L-aspartate 4-semialdehyde => (2S,4S)-4-hydroxy-2,3,4,5-tetrahydrodipicolinate + H2O + H+  (cytosol)
   Genes: EC042_2679

Genes: EC042_3700, EC042_4314, EC042_4393, EC042_0001, EC042_2679